L-alanine biosynthesis I in an organism or community that the file does not name
Subsystem of filtered-Reactions.tbl (DriesClose/Validation-PaRMMoSaHN), a genome-scale metabolic model of an organism or community that the file does not name. It holds 3 reactions and 1 gene.

reaction | equation | compartment | EC | gene rule | PMID
L-Leucine:2-oxoglutarate aminotransferase | 2-Oxoglutarate + L-Leucine ⇌ L-Glutamate + 4MOP | cytosol | 2.6.1.42 | EGBHEG_18735 | -
L-Valine:2-oxoglutarate aminotransferase | 2-Oxoglutarate + L-Valine ⇌ L-Glutamate + 3-Methyl-2-oxobutanoate | cytosol | 2.6.1.42 | EGBHEG_18735 | -
L-Isoleucine:2-oxoglutarate aminotransferase | 2-Oxoglutarate + L-Isoleucine ⇌ L-Glutamate + 3MOP | cytosol | 2.6.1.42 | EGBHEG_18735 | -